One subsystem of Model Exported from COBRA Toolbox (emilpaulitz/PCM), a genome-scale metabolic model of Arabidopsis thaliana: 4 reactions and 5 genes.

- S-4-Amino-5-oxopentanoate → 5-Aminolevulinate in the chloroplast. (S)-4-Amino-5-oxopentanoate 4,5-aminomutase (EC 5.4.3.8), encoded by T459_14106 or lcl_AYRZ02000005.1_prot_PHT81091.1_545.
- 2 5-Aminolevulinate → 2 H2O, water + H+, proton + Porphobilinogen in the chloroplast. porphobilinogen synthase (EC 4.2.1.24), encoded by T459_01260 or lcl_AYRZ02000001.1_prot_PHT93378.1_1260.
- H2O, water + 4 Porphobilinogen → 4 Ammonia + Hydroxymethylbilane in the chloroplast. uroporphyrinogen I synthetase d0 (EC 2.5.1.61), encoded by T459_21055.
- Hydroxymethylbilane ⇌ H2O, water + Uroporphyrinogen_III in the chloroplast. URO-synthase_d0 (EC 4.2.1.75), no gene assigned.

Genes: T459_14106, lcl_AYRZ02000005.1_prot_PHT81091.1_545, T459_01260, lcl_AYRZ02000001.1_prot_PHT93378.1_1260, T459_21055

Subsystem: MetaCyc:tetrapyrrole biosynthesis I (from glutamate)